Vitamin B12 metabolism in an organism or community that the file does not name
Subsystem of Leaf299 (apachecolab/GEM-Generation-Pipeline), a genome-scale metabolic model of an organism or community that the file does not name. It holds 5 reactions and 3 genes.

reaction | equation | compartment | EC | gene rule | PMID
CPPPGO2: Oxygen Independent coproporphyrinogen-III oxidase | 2 S-Adenosyl-L-methionine + Coproporphyrinogen III => 2 CO_2 + 2 5'-Deoxyadenosine + 2 L-Methionine + Protoporphyrinogen IX | cytosol | 1.3.98.3, 1.3.99.22 | WP_055792906.1 | -
LTHRK: L threonine kinase | ATP + L-Threonine => ADP + H+ + L-Threonine O-3-phosphate | cytosol | 2.7.1.177 | WP_055794933.1 | -
UPP3MT: Uroporphyrinogen methyltransferase | 2 S-Adenosyl-L-methionine + Uroporphyrinogen III => 2 S-Adenosyl-L-homocysteine + Dihydrosirohydrochlorin + H+ | cytosol | 2.1.1.107 | WP_055791079.1 | -
SHCHD2: Sirohydrochlorin dehydrogenase (NAD) | Dihydrosirohydrochlorin + NAD+ => H+ + NADH + Sirohydrochlorin | cytosol | 1.3.1.76 | WP_055791079.1 | -
SHCHF: Sirohydrochlorin ferrochelatase | Iron (II) + Sirohydrochlorin => 3 H+ + Siroheme | cytosol | 4.99.1.4 | WP_055791079.1 | -

Genes: WP_055792906.1, WP_055794933.1, WP_055791079.1